Path2Models BMID000000142460: Amino sugar and nucleotide sugar metabolism
Organism: Mycobacterium canettii CIPT 140060008
25 reactions and 24 genes.
The model assigns no subsystems; reactions are grouped by the KEGG pathway of their KEGG reaction, so a group may be only a fragment of its pathway. Arrows are two-way because the pipeline did not curate directions.

reaction | equation | compartment | EC | gene rule | PMID
MNXR2597_i: GDP-L-fucose:NADP+ 4-oxidoreductase (3,5-epimerizing) | H(+) + GDP-4-dehydro-6-deoxy-alpha-D-mannose(2-) + NADPH ⇌ GDP-beta-L-fucose(2-) + NADP(+) | intracellular | 1.1.1.271 | BN44_20075 | -
MNXR55988_i: UDP-N-acetylmuramate:NADP+ oxidoreductase | H(+) + UDP-N-acetyl-3-O-(1-carboxylatovinyl)-alpha-D-glucosamine + NADPH ⇌ NADP(+) + UDP-N-acetyl-alpha-D-muramate | intracellular | 1.1.1.158 | BN44_10535 | -
MNXR56251_i: UDP-N-acetylmuramate:NADP+ oxidoreductase | H(+) + NADH(2-) + UDP-N-acetyl-3-O-(1-carboxylatovinyl)-alpha-D-glucosamine ⇌ UDP-N-acetyl-alpha-D-muramate + NAD(+) | intracellular | 1.1.1.158 | BN44_10535 | -
MNXR24865_i: UDP-glucose:NAD+ 6-oxidoreductase | H2O + UDP-D-glucose(2-) + 2 NAD(+) ⇌ 3 H(+) + 2 NADH(2-) + UDP-alpha-D-glucuronate(3-) | intracellular | 1.1.1.22 | BN44_10361 | -
MNXR2783_i: GDP-mannose 4,6-hydro-lyase (GDP-4-dehydro-6-deoxy-D-mannose-forming) | H2O + GDP-4-dehydro-6-deoxy-alpha-D-mannose(2-) ⇌ GDP-alpha-D-mannose | intracellular | 4.2.1.47 | BN44_10135 or BN44_20074 | -
MNXR55998_i: UDP-glucose 4-epimerase | UDP-D-glucose(2-) ⇌ UDP-alpha-D-galactose | intracellular | 5.1.3.2 | BN44_10556 or BN44_10596 or BN44_120023 | -
MNXR56013_i: UDP-glucose:alpha-D-galactose-1-phosphate uridylyltransferase | alpha-D-galactose 1-phosphate(2-) + UDP-D-glucose(2-) ⇌ alpha-D-glucose 1-phosphate(2-) + UDP-alpha-D-galactose | intracellular | 2.7.7.12 | BN44_10679 | -
MNXR34277_i: alpha-D-Glucose 1-phosphate 1,6-phosphomutase | alpha-D-glucose 6-phosphate(2-) ⇌ alpha-D-glucose 1-phosphate(2-) | intracellular | 5.4.2.10, 5.4.2.2, 5.4.2.5, 5.4.2.6, 5.4.2.8 | BN44_60581 | -
MNXR37123_i: UTP:alpha-D-glucose-1-phosphate uridylyltransferase | H(+) + diphosphate(3-) + UDP-D-glucose(2-) ⇌ H(+) + UTP (3-) + alpha-D-glucose 1-phosphate(2-) | intracellular | 2.7.7.9 | BN44_11105 | -
MNXR33815_i: ATP:alpha-D-glucose-1-phosphate adenylyltransferase | H(+) + ATP + alpha-D-glucose 1-phosphate(2-) ⇌ diphosphate(3-) + ADP-D-glucose | intracellular | 2.7.7.27 | BN44_11354 | -
MNXR5200_i: UTP:N-acetyl-alpha-D-glucosamine-1-phosphate uridylyltransferase | H(+) + diphosphate(3-) + UDP-N-acetyl-alpha-D-glucosamine(2-) ⇌ H(+) + UTP (3-) + N-acetyl-alpha-D-glucosamine 1-phosphate(2-) | intracellular | 2.7.7.23 | BN44_11133 | -
MNXR2417_i: Acetyl-CoA:D-glucosamine-1-phosphate N-acetyltransferase | H(+) + CoA + N-acetyl-alpha-D-glucosamine 1-phosphate(2-) ⇌ acetyl-CoA(4-) + alpha-D-glucosamine 1-phosphate(1-) | intracellular | 2.3.1.157 | BN44_11133 | -
MNXR375_i: acetyl-CoA:D-glucosamine-6-phosphate N-acetyltransferase | H(+) + CoA + N-acetyl-D-glucosamine 6-phosphate ⇌ acetyl-CoA(4-) + 2-ammonio-2-deoxy-D-glucopyranose 6-phosphate(1-) | intracellular | 2.3.1.4 | BN44_70132 | -
MNXR37162_i: L-glutamine:D-fructose-6-phosphate isomerase (deaminating) | L-glutamine zwitterion + beta-D-fructofuranose 6-phosphate(2-) ⇌ 2-ammonio-2-deoxy-D-glucopyranose 6-phosphate(1-) + L-glutamate | intracellular | 2.6.1.16 | BN44_80112 or BN44_11285 | -
MNXR542_i: N-Acetyl-D-glucosamine-6-phosphate amidohydrolase | H2O + N-acetyl-D-glucosamine 6-phosphate ⇌ acetate + 2-ammonio-2-deoxy-D-glucopyranose 6-phosphate(1-) | intracellular | 3.5.1.25 | BN44_70132 | -
MNXR4183_i: D-Glucosamine 1-phosphate 1,6-phosphomutase | alpha-D-glucosamine 1-phosphate(1-) ⇌ 2-ammonio-2-deoxy-D-glucopyranose 6-phosphate(1-) | intracellular | 5.4.2.10, 5.4.2.2 | BN44_80117 | -
MNXR37125_i: D-glucosamine-6-phosphate aminohydrolase (ketol isomerizing) | H2O + 2-ammonio-2-deoxy-D-glucopyranose 6-phosphate(1-) ⇌ NH4(+) + beta-D-fructofuranose 6-phosphate(2-) | intracellular | 3.5.99.6 | BN44_11285 or BN44_80112 | -
MNXR35757_i: alpha-D-Glucose 6-phosphate ketol-isomerase | beta-D-fructofuranose 6-phosphate(2-) ⇌ alpha-D-glucose 6-phosphate(2-) | intracellular | 5.3.1.9 | BN44_11044 | -
MNXR14890_i: ATP:alpha-D-glucose 6-phosphotransferase | H(+) + alpha-D-glucose 6-phosphate(2-) + ADP ⇌ ATP + alpha-D-glucose | intracellular | 2.7.1.1, 2.7.1.2 | BN44_10712 or BN44_60155 | -
MNXR14977_i: Polyphosphate:D-glucose 6-phosphotransferase | an oligophosphate + alpha-D-glucose ⇌ an oligophosphate + alpha-D-glucose 6-phosphate(2-) | intracellular | 2.7.1.63 | BN44_60155 or BN44_10712 | -
MNXR35641_i: D-mannose-6-phosphate aldose-ketose-isomerase | beta-D-fructofuranose 6-phosphate(2-) ⇌ D-mannopyranose 6-phosphate(2-) | intracellular | 5.3.1.8 | BN44_70039 | -
MNXR55540_i: UTP:alpha-D-galactose-1-phosphate uridylyltransferase | H(+) + diphosphate(3-) + UDP-alpha-D-galactose ⇌ H(+) + UTP (3-) + alpha-D-galactose 1-phosphate(2-) | intracellular | 2.7.7.10 | BN44_10679 | -
MNXR32659_i: ATP:D-galactose 1-phosphotransferase | H(+) + alpha-D-galactose 1-phosphate(2-) + ADP ⇌ ATP + D-galactopyranose | intracellular | 2.7.1.6 | BN44_10680 | -
MNXR55980_i: Phosphoenolpyruvate:UDP-N-acetyl-D-glucosamine 1-carboxyvinyl-transferase | UDP-N-acetyl-alpha-D-glucosamine(2-) + phosphoenolpyruvate ⇌ UDP-N-acetyl-3-O-(1-carboxylatovinyl)-alpha-D-glucosamine + phosphate | intracellular | 2.5.1.7 | BN44_11471 | -
MNXR5635_i: chitobiose N-acetylglucosaminohydrolase | N,N'-diacetylchitobiose + H2O ⇌ 2 N-acetyl-D-glucosamine | intracellular | 3.2.1.52 | BN44_10274 | -

Genes: BN44_11044, BN44_60581, BN44_10712, BN44_60155, BN44_11105, BN44_10361, BN44_70039, BN44_20075, BN44_10135, BN44_20074, BN44_10556, BN44_10596, BN44_120023, BN44_10679, BN44_10680, BN44_80112, BN44_11285, BN44_11354, BN44_11133, BN44_70132, BN44_80117, BN44_11471, BN44_10535, BN44_10274